Cardiolipin Biosynthesis CL(18:1(11Z)/18:1(9Z)/22:5(7Z,10Z,13Z,16Z,19Z)/22:6(4Z,7Z,10Z,13Z,16Z,19Z)) (SMP0070557, PW071573)

Organism: Mus musculus
Category: Metabolic

Description:
Cardiolipin (CL) is an important component of the inner mitochondrial membrane where it constitutes about 20% of the total lipid composition. It is essential for the optimal function of numerous enzymes that are involved in mitochondrial energy metabolism (Wikipedia). Cardiolipin biosynthesis occurs mainly in the mitochondria, but there also exists an alternative synthesis route for CDP-diacylglycerol that takes place in the endoplasmic reticulum. This second route may supplement this pathway. All membrane-localized enzymes are coloured dark green in the image. First, dihydroxyacetone phosphate (or glycerone phosphate) from glycolysis is used by the cytosolic enzyme glycerol-3-phosphate dehydrogenase [NAD(+)] to synthesize sn-glycerol 3-phosphate. Second, the mitochondrial outer membrane enzyme glycerol-3-phosphate acyltransferase esterifies an acyl-group to the sn-1 position of sn-glycerol 3-phosphate to form 1-acyl-sn-glycerol 3-phosphate (lysophosphatidic acid or LPA). Third, the enzyme 1-acyl-sn-glycerol-3-phosphate acyltransferase converts LPA into phosphatidic acid (PA or 1,2-diacyl-sn-glycerol 3-phosphate) by esterifying an acyl-group to the sn-2 position of the glycerol backbone. PA is then transferred to the inner mitochondrial membrane to continue cardiolipin synthesis. Fourth, magnesium-dependent phosphatidate cytidylyltransferase catalyzes the conversion of PA into CDP-diacylglycerol. Fifth, CDP-diacylglycerol--glycerol-3-phosphate 3-phosphatidyltransferase synthesizes phosphatidylglycerophosphate (PGP). Sixth, phosphatidylglycerophosphatase and protein-tyrosine phosphatase dephosphorylates PGP to form phosphatidylglycerol (PG). Last, cardiolipin synthase catalyzes the synthesis of cardiolipin by transferring a phosphatidyl group from a second CDP-diacylglycerol to PG. It requires a divalent metal cation cofactor.

Reactions and transport:
1. NADH + Dihydroxyacetone phosphate + Hydrogen Ion => NAD + Glycerol 3-phosphate; catalysed by Glycerol-3-phosphate dehydrogenase [NAD(+)], cytoplasmic (Gpd1)
2. Glycerol 3-phosphate + cis-Vaccenoyl-CoA => Coenzyme A + LPA(18:1(11Z)/0:0); catalysed by Glycerol-3-phosphate acyltransferase 1, mitochondrial (Gpam)
3. Oleoyl-CoA + LPA(18:1(11Z)/0:0) => Coenzyme A + PA(18:1(11Z)/18:1(9Z)); catalysed by 1-acyl-sn-glycerol-3-phosphate acyltransferase epsilon (Agpat5)
4. Transport: PA(18:1(11Z)/18:1(9Z)) [Mitochondrial Outer Membrane] => PA(18:1(11Z)/18:1(9Z)) [Mitochondrial Inner Membrane]
5. Cytidine triphosphate + PA(18:1(11Z)/18:1(9Z)) => CDP-DG(18:1(11Z)/18:1(9Z)) + Pyrophosphate; catalysed by Phosphatidate cytidylyltransferase 2 (Cds2); EC 2.7.7.41
6. CDP-DG(18:1(11Z)/18:1(9Z)) + Glycerol 3-phosphate => Cytidine monophosphate + PGP(18:1(11Z)/18:1(9Z)); catalysed by CDP-diacylglycerol--glycerol-3-phosphate 3-phosphatidyltransferase, mitochondrial (Pgs1); EC 2.7.8.5
7. PGP(18:1(11Z)/18:1(9Z)) + Water => PG(18:1(11Z)/18:1(9Z)) + Phosphate; catalysed by Phosphatidylglycerophosphatase and protein-tyrosine phosphatase 1 (Ptpmt1)
8. PG(18:1(11Z)/18:1(9Z)) + CDP-DG(22:5(7Z,10Z,13Z,16Z,19Z)/22:6(4Z,7Z,10Z,13Z,16Z,19Z)) => Cytidine monophosphate + CL(18:1(11Z)/18:1(9Z)/22:5(7Z,10Z,13Z,16Z,19Z)/22:6(4Z,7Z,10Z,13Z,16Z,19Z)); catalysed by Cardiolipin synthase (CMP-forming) (Crls1)

Linked pathways:
Glycolysis via Dihydroxyacetone phosphate

Proteins:
Glycerol-3-phosphate acyltransferase 1, mitochondrial (Gpam, Q61586); Phosphatidylglycerophosphatase and protein-tyrosine phosphatase 1 (Ptpmt1, Q66GT5); CDP-diacylglycerol--glycerol-3-phosphate 3-phosphatidyltransferase, mitochondrial (Pgs1, Q8BHF7); Phosphatidate cytidylyltransferase 2 (Cds2, Q99L43); 1-acyl-sn-glycerol-3-phosphate acyltransferase epsilon (Agpat5, Q9D1E8); Cardiolipin synthase (CMP-forming) (Crls1, Q80ZM8); Glycerol-3-phosphate dehydrogenase [NAD(+)], cytoplasmic (Gpd1, P13707)

Metabolites:
CDP-DG(18:1(11Z)/18:1(9Z)); CDP-DG(22:5(7Z,10Z,13Z,16Z,19Z)/22:6(4Z,7Z,10Z,13Z,16Z,19Z)); CL(18:1(11Z)/18:1(9Z)/22:5(7Z,10Z,13Z,16Z,19Z)/22:6(4Z,7Z,10Z,13Z,16Z,19Z)); Coenzyme A; Cytidine monophosphate; Cytidine triphosphate; Dihydroxyacetone phosphate; Glycerol 3-phosphate; Hydrogen Ion; LPA(18:1(11Z)/0:0); NAD; NADH; Oleoyl-CoA; PA(18:1(11Z)/18:1(9Z)); PG(18:1(11Z)/18:1(9Z)); PGP(18:1(11Z)/18:1(9Z)); Phosphate; Pyrophosphate; Water; cis-Vaccenoyl-CoA